Cardiolipin Biosynthesis CL(14:0/20:3(11Z,14Z,17Z)/16:0/18:1(9Z)) (SMP0201876, PW203569)

Organism: Homo sapiens
Category: Metabolic

Summary:
Cardiolipin (CL) is an important component of the inner mitochondrial membrane where it constitutes about 20% of the total lipid composition. It is essential for the optimal function of numerous enzymes that are involved in mitochondrial energy metabolism (Wikipedia). Cardiolipin biosynthesis occurs mainly in the mitochondria, but there also exists an alternative synthesis route for CDP-diacylglycerol that takes place in the endoplasmic reticulum. This second route may supplement this pathway. All membrane-localized enzymes are coloured dark green in the image. First, dihydroxyacetone phosphate (or glycerone phosphate) from glycolysis is used by the cytosolic enzyme glycerol-3-phosphate dehydrogenase [NAD(+)] to synthesize sn-glycerol 3-phosphate. Second, the mitochondrial outer membrane enzyme glycerol-3-phosphate acyltransferase esterifies an acyl-group to the sn-1 position of sn-glycerol 3-phosphate to form 1-acyl-sn-glycerol 3-phosphate (lysophosphatidic acid or LPA). Third, the enzyme 1-acyl-sn-glycerol-3-phosphate acyltransferase converts LPA into phosphatidic acid (PA or 1,2-diacyl-sn-glycerol 3-phosphate) by esterifying an acyl-group to the sn-2 position of the glycerol backbone. PA is then transferred to the inner mitochondrial membrane to continue cardiolipin synthesis. Fourth, magnesium-dependent phosphatidate cytidylyltransferase catalyzes the conversion of PA into CDP-diacylglycerol. Fifth, CDP-diacylglycerol--glycerol-3-phosphate 3-phosphatidyltransferase synthesizes phosphatidylglycerophosphate (PGP). Sixth, phosphatidylglycerophosphatase and protein-tyrosine phosphatase dephosphorylates PGP to form phosphatidylglycerol (PG). Last, cardiolipin synthase catalyzes the synthesis of cardiolipin by transferring a phosphatidyl group from a second CDP-diacylglycerol to PG. It requires a divalent metal cation cofactor.

Proteins:
Glycerol-3-phosphate dehydrogenase [NAD(+)], cytoplasmic (GPD1, P21695); 1-Acyl-sn-glycerol-3-phosphate acyltransferase epsilon (AGPAT5, Q9NUQ2); Phosphatidate cytidylyltransferase 2 (CDS2, O95674); CDP-diacylglycerol--glycerol-3-phosphate 3-phosphatidyltransferase, mitochondrial (PGS1, Q32NB8); Phosphatidylglycerophosphatase and protein-tyrosine phosphatase 1 (PTPMT1, Q8WUK0); Cardiolipin synthase (CRLS1, Q9UJA2); Glycerol-3-phosphate acyltransferase

Genes in the diagram:
GPAM

Metabolites:
CDP-DG(16:0/18:1(9Z)); Coenzyme A; Cytidine monophosphate; Cytidine triphosphate; Dihydroxyacetone phosphate; Eicosatrienoyl-CoA; Glycerol 3-phosphate; Hydrogen Ion; LysoPA(14:0/0:0); NAD; NADH; PG(16:0/16:0); Phosphate; Pyrophosphate; Tetradecanoyl-CoA ; Water

Reactions among these elements:
1. Dihydroxyacetone phosphate + NADH => Glycerol 3-phosphate + NAD; catalysed by Glycerol-3-phosphate dehydrogenase [NAD(+)], cytoplasmic (GPD1)
2. Tetradecanoyl-CoA  + Glycerol 3-phosphate => Coenzyme A + LysoPA(14:0/0:0); catalysed by Glycerol-3-phosphate acyltransferase (GPAM), glycerol-3-phosphate acyltransferase

References:
PMID 16678169, PMID 21173190, PMID 22409430, PMID 16460752, PMID 24549054, PMID 7772607, PMID 14702039, PMID 17974005